1122979.3 (emmamglass/bacterialvaginosis_interactions): Monoterpenoid biosynthesis
Organism: Prevotella amnii DSM 23384 = JCM 14753
3 reactions and 1 gene.
The model file names no subsystems; reactions are grouped by the subsystem or pathway that their identifiers have in BiGG, VMH, KEGG or MetaCyc, so a group may be only a fragment of its pathway.

- Limonene + NADPH + O2 + H+ => (-)-trans-Carveol + H2O + NADP in the cytosol. (-)-Limonene,NADPH:oxygen oxidoreductase (6-hydroxylating) (EC 1.14.13.48), encoded by ag:AAC25032.
- NADP + (-)-trans-Carveol <=> Carvol + NADPH + H+ in the cytosol. Carveol Dehydrogenase (EC 1.1.1.243), encoded by ag:AAC25032.
- NADPH + O2 + H+ + Limonene => Perillyl alcohol + H2O + NADP in the cytosol. (-)-Limonene,NADPH:oxygen oxidoreductase (7-hydroxylating) (EC 1.14.13.49), encoded by ag:AAC25032.